Path2Models BMID000000140576: Methane metabolism
Organism: Salmonella typhimurium (strain ATCC 68169 / UK-1)
33 reactions and 75 genes.
The model assigns no subsystems; reactions are grouped by the KEGG pathway of their KEGG reaction, so a group may be only a fragment of its pathway. Arrows are two-way because the pipeline did not curate directions.

1. D-fructose-1,6-bisphosphate D-glyceraldehyde-3-phosphate-lyase (glycerone-phosphate-forming), EC 4.1.2.13
   D-fructofuranose 1,6-bisphosphate(4-) ⇌ D-glyceraldehyde 3-phosphate + glycerone phosphate  (intracellular)
   Genes: STMUK_2170 or STMUK_3056 or MetaCyc_GH9O_692_MONOMER or MetaCyc_GH9O_880_MONOMER or MetaCyc_GH9O_3619_MONOMER or MetaCyc_GH9O_3816_MONOMER or MetaCyc_GH9O_4688_MONOMER or MetaCyc_GH9O_4971_MONOMER or MetaCyc_GH9O_5042_MONOMER

2. ATP:glycerone phosphotransferase, EC 2.7.1.29
   H(+) + ADP + glycerone phosphate ⇌ ATP + glycerone  (intracellular)

3. ATP:D-fructose-6-phosphate 1-phosphotransferase, EC 2.7.1.11
   H(+) + D-fructofuranose 1,6-bisphosphate(4-) + ADP ⇌ ATP + beta-D-fructofuranose 6-phosphate(2-)  (intracellular)
   Genes: STMUK_1293 or STMUK_3242 or STMUK_4047 or STMUK_4070 or STMUK_4400 or MetaCyc_GH9O_2011_MONOMER or MetaCyc_GH9O_5024_MONOMER

4. D-Fructose-1,6-bisphosphate 1-phosphohydrolase, EC 3.1.3.11
   H2O + D-fructofuranose 1,6-bisphosphate(4-) ⇌ beta-D-fructofuranose 6-phosphate(2-) + phosphate  (intracellular)
   Genes: STMUK_4070 or STMUK_4400 or STMUK_1293 or STMUK_3242 or STMUK_4047 or MetaCyc_GH9O_5050_MONOMER or MetaCyc_GH9O_5545_MONOMER

5. D-arabino-hex-3-ulose-6-phosphate isomerase, EC 5.3.1.27
   beta-D-fructofuranose 6-phosphate(2-) ⇌ D-arabino-hex-3-ulose 6-phosphate(2-)  (intracellular)
   Genes: STMUK_2744

6. D-arabino-hex-3-ulose-6-phosphate formaldehyde-lyase (D-ribulose-5-phosphate-forming), EC 4.1.2.-, 4.1.2.43
   D-ribulose 5-phosphate(2-) + formaldehyde ⇌ D-arabino-hex-3-ulose 6-phosphate(2-)  (intracellular)
   Genes: STMUK_2743

7. 3-Phosphoserine:2-oxoglutarate aminotransferase, EC 2.6.1.52
   2-oxoglutarate + O-phospho-L-serine ⇌ 3-phospho-hydroxypyruvate + L-glutamate  (intracellular)
   Genes: STMUK_0943 or MetaCyc_GH9O_2536_MONOMER

8. 3-Phospho-D-glycerate:NAD+ 2-oxidoreductase, EC 1.1.1.95
   H(+) + NADH(2-) + 3-phospho-hydroxypyruvate ⇌ 3-phospho-D-glycerate + NAD(+)  (intracellular)
   Genes: STMUK_3050 or MetaCyc_GH9O_3806_MONOMER

9. 2-Phospho-D-glycerate 2,3-phosphomutase, EC 5.4.2.1, 5.4.2.4
   3-phospho-D-glycerate ⇌ 2-phospho-D-glycerate  (intracellular)
   Genes: STMUK_0777 or STMUK_3690 or STMUK_4572 or MetaCyc_GH9O_2747_MONOMER or MetaCyc_GH9O_4590_MONOMER or MetaCyc_GH9O_5752_MONOMER

10. 2-phospho-D-glycerate hydro-lyase (phosphoenolpyruvate-forming), EC 4.2.1.11
   H2O + phosphoenolpyruvate ⇌ 2-phospho-D-glycerate  (intracellular)
   Genes: STMUK_2941 or MetaCyc_GH9O_3656_MONOMER

11. ATP:(R)-glycerate 2-phosphotransferase, EC 2.7.1.165, 2.7.1.31
   H(+) + 2-phospho-D-glycerate + ADP ⇌ D-glycerate + ATP  (intracellular)
   Genes: MetaCyc_GH9O_4043_MONOMER

12. D-Glycerate:NAD+ 2-oxidoreductase, EC 1.1.1.26, 1.1.1.29, 1.1.1.79, 1.1.1.81
   H(+) + NADH(2-) + 3-hydroxypyruvate ⇌ D-glycerate + NAD(+)  (intracellular)
   Genes: STMUK_1103

13. (S)-malate:NAD+ oxidoreductase, EC 1.1.1.299, 1.1.1.37, 1.1.1.38
   H(+) + NADH(2-) + oxaloacetate ⇌ NAD(+) + (S)-malate  (intracellular)
   Genes: STMUK_3345

14. (S)-Malate:CoA ligase (ADP-forming), EC 6.2.1.9
   CoA + ATP + (S)-malate ⇌ (S)-malyl-CoA + ADP + phosphate  (intracellular)
   Genes: MetaCyc_GH9O_2790_MONOMER

15. (3S)-3-carboxy-3-hydroxypropanoyl-CoA glyoxylate-lyase (acetyl-CoA-forming), EC 4.1.3.24
   acetyl-CoA(4-) + glyoxylate ⇌ (S)-malyl-CoA  (intracellular)

16. Formate:NAD+ oxidoreductase, EC 1.2.1.2
   formate + NAD(+) ⇌ NADH(2-) + CO(2)  (intracellular)
   Genes: STMUK_1537 or STMUK_1538 or STMUK_4019 or STMUK_4020 or MetaCyc_GH9O_3533_MONOMER

17. phosphate:oxaloacetate carboxy-lyase (adding phosphate;phosphoenolpyruvate-forming), EC 4.1.1.31
   H(+) + oxaloacetate + phosphate ⇌ CO(2) + H2O + phosphoenolpyruvate  (intracellular)
   Genes: STMUK_4104 or STMUK_3486

18. pyruvate:ferredoxin 2-oxidoreductase (CoA-acetylating), EC 1.2.7.-, 1.2.7.1
   H(+) + CO(2) + reduced ferredoxin + acetyl-CoA(4-) ⇌ CoA + oxidized ferredoxin + pyruvate  (intracellular)
   Genes: STMUK_0154 or STMUK_0155 or STMUK_0156 or STMUK_0848 or STMUK_0939 or STMUK_3230 or STMUK_4099 or STMUK_1620

19. ATP:pyruvate,water phosphotransferase, EC 2.7.9.2
   H2O + pyruvate + ATP ⇌ 2 H(+) + AMP + phosphoenolpyruvate + phosphate  (intracellular)
   Genes: STMUK_1316 or STMUK_1344 or STMUK_1868 or MetaCyc_GH9O_1982_MONOMER

20. formate:NADP+ oxidoreductase, EC 1.2.1.2, 1.2.1.43
   formate + NADP(+) ⇌ CO(2) + NADPH  (intracellular)
   Genes: STMUK_1537 or STMUK_1538 or STMUK_4019 or STMUK_4020

21. S-(hydroxymethyl)glutathione dehydrogenase, EC 1.-.-.-, 1.1.1.284
   H(+) + NADH(2-) + S-formylglutathionate(1-) ⇌ S-(hydroxymethyl)glutathione(1-) + NAD(+)  (intracellular)
   Genes: STMUK_1596

22. S-(hydroxymethyl)glutathione synthase, EC 4.4.1.22
   formaldehyde + glutathione ⇌ S-(hydroxymethyl)glutathione(1-)  (intracellular)

23. methanol:NAD+ oxidoreductase, EC 1.1.1.244
   H(+) + NADH(2-) + formaldehyde ⇌ methanol + NAD(+)  (intracellular)
   Genes: STMUK_1285 or STMUK_4092

24. Methanol:oxygen oxidereductase, EC 1.1.3.13
   hydrogen peroxide + formaldehyde ⇌ methanol + dioxygen  (intracellular)
   Genes: STMUK_1285 or STMUK_4092

25. methanol:ferricytochrome-c oxidoreductase, EC 1.1.2.7
   2 H(+) + 2 ferrocytochrome c + formaldehyde ⇌ methanol + 2 ferricytochrome c  (intracellular)
   Genes: STMUK_1285 or STMUK_4092

26. O-phospho-L-serine phosphohydrolase, EC 3.1.3.2, 3.1.3.26, 3.1.3.3, 3.1.3.8
   H2O + O-phospho-L-serine ⇌ L-serine + phosphate  (intracellular)
   Genes: STMUK_4565 or MetaCyc_GH9O_5745_MONOMER

27. 5,10-Methylenetetrahydrofolate:glycine hydroxymethyltransferase, EC 2.1.2.1
   (6R)-5,10-methylenetetrahydrofolate + H2O + glycine ⇌ L-serine + (6S)-5,6,7,8-tetrahydrofolate  (intracellular)
   Genes: STMUK_2587 or STMUK_3043 or MetaCyc_GH9O_373_MONOMER or MetaCyc_GH9O_2587_MONOMER

28. 5,10-methylenetetrahydromethanopterin:glycine hydroxymethyltransferase, EC 2.1.2.-, 2.1.2.1
   H2O + glycine + 5,10-methylenetetrahydromethanopterin(3-) ⇌ L-serine + 5,6,7,8-tetrahydromethanopterin(3-)  (intracellular)
   Genes: STMUK_2587

29. L-Serine:glyoxylate aminotransferase, EC 2.6.1.45
   L-serine + glyoxylate ⇌ glycine + 3-hydroxypyruvate  (intracellular)
   Genes: STMUK_2587

30. acetyl-CoA:phosphate acetyltransferase, EC 2.3.1.8
   CoA + acetyl phosphate(2-) ⇌ acetyl-CoA(4-) + phosphate  (intracellular)
   Genes: STMUK_2368 or STMUK_2498 or MetaCyc_GH9O_484_MONOMER or MetaCyc_GH9O_634_MONOMER

31. Acetate:CoA ligase (AMP-forming), EC 6.2.1.1
   diphosphate(3-) + AMP + acetyl-CoA(4-) ⇌ CoA + acetate + ATP  (intracellular)
   Genes: STMUK_4260 or MetaCyc_GH9O_5259_MONOMER

32. ATP:acetate phosphotransferase, EC 2.7.2.1, 2.7.2.15
   acetyl phosphate(2-) + ADP ⇌ acetate + ATP  (intracellular)
   Genes: STMUK_2087 or STMUK_2367 or MetaCyc_GH9O_635_MONOMER or MetaCyc_GH9O_4035_MONOMER

33. S-Formylglutathione hydrolase, EC 3.1.2.12
   H2O + S-formylglutathionate(1-) ⇌ H(+) + formate + glutathione  (intracellular)
   Genes: STMUK_2224